Nucleotides and nucleic acids in an organism or community that the file does not name
Subsystem of SRR9220598.asm1 (Gibbons-Lab/2021_microbiome_course_data), a genome-scale metabolic model of an organism or community that the file does not name. It holds 5 reactions and 5 genes.
The model file names no subsystems; reactions are grouped by the subsystem or pathway that their identifiers have in BiGG, VMH, KEGG or MetaCyc, so a group may be only a fragment of its pathway.

reaction | equation | compartment | EC | gene rule | PMID
3  nucleotidase  guanosine 3  phosphate | Guanosine 3 phosphate + H2O ⇌ Guanosine + Phosphate | cytosol | 3.1.3.6 | k141_124_8 | -
Deoxycytidine kinase | ATP + Deoxycytidine → ADP + DCMP + H+ | cytosol | 2.7.1.145, 2.7.1.213, 2.7.1.74 | k141_159_373 | -
Phosphoribosylformylglycinamidine synthase | ATP + N2-Formyl-N1-(5-phospho-D-ribosyl)glycinamide + L-Glutamine + H2O → ADP + 2-(Formamido)-N1-(5-phospho-D-ribosyl)acetamidine + L-Glutamate + 2 H+ + Phosphate | cytosol | 6.3.5.3 | k141_106_151 | -
Phosphoribosylaminoimidazole synthetase | ATP + 2-(Formamido)-N1-(5-phospho-D-ribosyl)acetamidine → ADP + 5-amino-1-(5-phospho-D-ribosyl)imidazole + H+ + Phosphate | cytosol | 6.3.3.1 | k141_106_92 | -
Uricase | 2 H2O + O2 + Urate → Allantoin + CO2 + Hydrogen peroxide | cytosol | 1.7.3.3 | k141_159_499 | -

Genes: k141_124_8, k141_159_373, k141_106_92, k141_106_151, k141_159_499